One subsystem of AGORA2 Staphylococcus epidermidis NIH051475, a genome-scale metabolic model of Staphylococcus epidermidis NIH051475, version 2.01: 18 reactions and 4 genes.

- L-alanyl-L-aspartate + H2O <=> L-alanine + L-aspartate in the cytosol. Hydrolysis of L-alanyl-L-aspartate (EC 3.4.11.23), encoded by (HMPREF1385_RS01355 or map [WP_002457092.1]) or HMPREF1385_RS09925 or HMPREF1385_RS07155.
- L-alanyl-L-glutamine + H2O <=> L-alanine + L-glutamine in the cytosol. Hydrolysis of L-alanyl-L-glutamine (EC 3.4.11.23), encoded by (map [WP_002457092.1] or HMPREF1385_RS01355) or HMPREF1385_RS09925 or HMPREF1385_RS07155.
- L-alanyl-L-glutamate + H2O <=> L-alanine + L-glutamate in the cytosol. Hydrolysis of L-alanyl-L-glutamate (EC 3.4.11.23), encoded by (map [WP_002457092.1] or HMPREF1385_RS01355) or HMPREF1385_RS09925 or HMPREF1385_RS07155.
- L-alanylglycine + H2O <=> L-alanine + Glycine in the cytosol. Hydrolysis of L-alanylglycine (EC 3.4.11.23), encoded by (map [WP_002457092.1] or HMPREF1385_RS01355) or HMPREF1385_RS09925 or HMPREF1385_RS07155.
- L-alanyl-L-histidine + H2O <=> L-alanine + L-histidine in the cytosol. Hydrolysis of L-alanyl-L-histidine (EC 3.4.11.23), encoded by (map [WP_002457092.1] or HMPREF1385_RS01355) or HMPREF1385_RS09925 or HMPREF1385_RS07155.
- L-alanyl-L-leucine + H2O <=> L-alanine + L-leucine in the cytosol. Hydrolysis of L-alanyl-L-leucine (EC 3.4.11.23), encoded by (HMPREF1385_RS01355 or map [WP_002457092.1]) or HMPREF1385_RS09925 or HMPREF1385_RS07155.
- L-alanyl-L-threonine + H2O <=> L-alanine + L-threonine in the cytosol. Hydrolysis of L-alanyl-L-threonine (EC 3.4.11.23), encoded by (HMPREF1385_RS01355 or map [WP_002457092.1]) or HMPREF1385_RS09925 or HMPREF1385_RS07155.
- H2O + L-methionyl-L-alanine <=> L-alanine + L-methionine in the cytosol. Hydrolysis of L-methionyl-L-alanine (EC 3.4.11.23), encoded by (map [WP_002457092.1] or HMPREF1385_RS01355) or HMPREF1385_RS09925 or HMPREF1385_RS07155.
- Glycyl-L-methionine + H2O <=> Glycine + L-methionine in the cytosol. Hydrolysis of Glycyl-L-methionine (EC 3.4.11.23), encoded by (HMPREF1385_RS01355 or map [WP_002457092.1]) or HMPREF1385_RS09925 or HMPREF1385_RS07155.
- Glycyl-L-asparagine + H2O <=> L-asparagine + Glycine in the cytosol. Hydrolysis of Glycyl-L-asparagine (EC 3.4.11.23), encoded by (map [WP_002457092.1] or HMPREF1385_RS01355) or HMPREF1385_RS09925 or HMPREF1385_RS07155.
- Glycyl-L-aspartate + H2O <=> L-aspartate + Glycine in the cytosol. Hydrolysis of Glycyl-L-aspartate (EC 3.4.11.23), encoded by (map [WP_002457092.1] or HMPREF1385_RS01355) or HMPREF1385_RS09925 or HMPREF1385_RS07155.
- Glycyl-L-glutamine + H2O <=> L-glutamine + Glycine in the cytosol. Hydrolysis of Glycyl-L-glutamine (EC 3.4.11.23), encoded by (map [WP_002457092.1] or HMPREF1385_RS01355) or HMPREF1385_RS09925 or HMPREF1385_RS07155.
- Glycyl-L-glutamate + H2O <=> L-glutamate + Glycine in the cytosol. Hydrolysis of Glycyl-L-glutamate (EC 3.4.11.23), encoded by (HMPREF1385_RS01355 or map [WP_002457092.1]) or HMPREF1385_RS09925 or HMPREF1385_RS07155.
- Glycylleucine + H2O <=> Glycine + L-leucine in the cytosol. Hydrolysis of Glycylleucine (EC 3.4.11.2), encoded by (map [WP_002457092.1] or HMPREF1385_RS01355) or HMPREF1385_RS09925 or HMPREF1385_RS07155.
- Glycylphenylalanine + H2O <=> Glycine + L-phenylalanine in the cytosol. Hydrolysis of Glycylphenylalanine (EC 3.4.11.2), encoded by (HMPREF1385_RS01355 or map [WP_002457092.1]) or HMPREF1385_RS09925 or HMPREF1385_RS07155.
- Glycylproline + H2O <=> Glycine + L-proline in the cytosol. Hydrolysis of Prolylglycine (EC 3.4.13.18), encoded by (HMPREF1385_RS01355 or map [WP_002457092.1]) or HMPREF1385_RS09925 or HMPREF1385_RS07155.
- Glycyl-L-tyrosine + H2O <=> Glycine + L-tyrosine in the cytosol. Hydrolysis of Glycyl-L-tyrosine (EC 3.4.11.23), encoded by (HMPREF1385_RS01355 or map [WP_002457092.1]) or HMPREF1385_RS09925 or HMPREF1385_RS07155.
- Gly-Cys + H2O => L-cysteine + Glycine in the cytosol. Gly-Cys aminopeptidase, encoded by (map [WP_002457092.1] or HMPREF1385_RS01355) or HMPREF1385_RS09925 or HMPREF1385_RS07155.

Genes: HMPREF1385_RS01355, map, HMPREF1385_RS09925, HMPREF1385_RS07155

Subsystem: Peptide metabolism